Pseudomonas_aeruginosa_W16407_SEED_model (liaochen1988/Source_code_for_Pseudomonas_Metabolomics_Paper): Vitamin B6 metabolism
Organism: Pseudomonas aeruginosa
13 reactions and 13 genes.
The model file names no subsystems; reactions are grouped by the subsystem or pathway that their identifiers have in BiGG, VMH, KEGG or MetaCyc, so a group may be only a fragment of its pathway.

1. D-erythrose 4-phosphate:NAD+ oxidoreductase (rxn01331_c0), EC 1.2.1.72
   H2O + NAD + D-Erythrose4-phosphate -> NADH + 2 H+ + 4-Phosphoerythronate  (cytosol_0)
   Genes: fig|287.6633.peg.1992 or fig|287.6633.peg.588

2. 4-phospho-D-erythronate:NAD+ 2-oxidoreductase (rxn02939_c0), EC 1.1.1.290
   NAD + 4-Phosphoerythronate <-> NADH + H+ + 2-Oxo-3-hydroxy-4-phosphobutanoate  (cytosol_0)
   Genes: fig|287.6633.peg.4218

3. O-Phospho-4-hydroxy-L-threonine:2-oxoglutarate aminotransferase (rxn03445_c0), EC 2.6.1.52
   2-Oxoglutarate + 4-(Phosphonooxy)-threonine <-> L-Glutamate + 2-Oxo-3-hydroxy-4-phosphobutanoate  (cytosol_0)
   Genes: fig|287.6633.peg.2022

4. NAD-dependent threonine 4-phosphate dehydrogenase (rxn03951_c0), EC 1.1.1.262
   NAD + 4-(Phosphonooxy)-threonine <-> NADH + H+ + 2-Amino-3-oxo-4-phosphonooxybutyrate  (cytosol_0)
   Genes: (fig|287.6633.peg.3323 or fig|287.6633.peg.634) or (fig|287.6633.peg.634 or fig|287.6633.peg.3323)

5. rxn05116 (rxn05116_c0)
   H+ + 2-Amino-3-oxo-4-phosphonooxybutyrate -> CO2 + 3-Amino-2-oxopropyl phosphate  (cytosol_0)
   Genes: fig|287.6633.peg.634 or fig|287.6633.peg.3323

6. pyridoxine 5'-phosphate synthase (rxn04070_c0), EC 2.6.99.2
   1-deoxy-D-xylulose5-phosphate + 3-Amino-2-oxopropyl phosphate -> 2 H2O + Phosphate + H+ + Pyridoxine phosphate  (cytosol_0)
   Genes: fig|287.6633.peg.4860

7. ATP pyridoxine 5 phosphotransferase (rxn01396_c0), EC 2.7.1.-, 2.7.1.35
   ATP + Pyridoxol <-> ADP + H+ + Pyridoxine phosphate  (cytosol_0)
   Genes: fig|287.6633.peg.6458 or (fig|287.6633.peg.6437 or fig|287.6633.peg.3824)

8. Pyridoxine 5-phosphate:oxygen oxidoreductase (deaminating) (rxn00209_c0), EC 1.4.3.5
   O2 + Pyridoxine phosphate -> Pyridoxal phosphate + H2O2  (cytosol_0)
   Genes: fig|287.6633.peg.4567

9. ATP:pyridoxal 5'-phosphotransferase (rxn00124_c0), EC 2.7.1.35
   ATP + Pyridoxal <-> ADP + Pyridoxal phosphate + H+  (cytosol_0)
   Genes: fig|287.6633.peg.6458 or (fig|287.6633.peg.6437 or fig|287.6633.peg.3824)

10. O-Phospho-4-hydroxy-L-threonine phospho-lyase (adding water) (rxn03446_c0), EC 4.2.3.1
   H2O + 4-(Phosphonooxy)-threonine -> Phosphate + 4-Hydroxy-L-threonine  (cytosol_0)
   Genes: fig|287.6633.peg.1350

11. ATP:pyridoxal 5'-phosphotransferase (rxn01807_c0), EC 2.7.1.35
   ATP + PM <-> ADP + H+ + Pyridoxamine phosphate  (cytosol_0)
   Genes: fig|287.6633.peg.6458 or (fig|287.6633.peg.3824 or fig|287.6633.peg.6437)

12. Pyridoxamine-5'-phosphate:oxygen oxidoreductase (deaminating) (rxn00208_c0), EC 1.4.3.5
   H2O + O2 + Pyridoxamine phosphate -> NH3 + Pyridoxal phosphate + H2O2  (cytosol_0)
   Genes: fig|287.6633.peg.4567

13. Pyridoxine:oxygen oxidoreductase (deaminating) (rxn01252_c0), EC 1.1.3.12, 1.4.3.5
   O2 + Pyridoxol -> H2O2 + Pyridoxal  (cytosol_0)
   Genes: fig|287.6633.peg.1376 or fig|287.6633.peg.1376